Ralstonia_solanacearum_GMI1000_SEED_model (cdanielmachado/carveme_paper): Drug metabolism - other enzymes
Organism: Ralstonia pseudosolanacearum GMI1000
4 reactions and 7 genes.
The model file names no subsystems; reactions are grouped by the subsystem or pathway that their identifiers have in BiGG, VMH, KEGG or MetaCyc, so a group may be only a fragment of its pathway.

- H2O + NAD + 6-Thioinosine 5'-monophosphate ⇌ NADH + H+ + 6-Thioxanthine 5'-monophosphate in the cytosol_0. 6-thioinosine 5'-monophosphate:NAD+ oxidoreductase (EC 1.1.1.205), encoded by WP_011001378.1 or WP_028852660.1.
- ATP + Floxuridine ⇌ ADP + 5-Fluorodeoxyuridine monophosphate in the cytosol_0. ATP:5-fluorodeoxyuridine 5'-phosphotransferase (EC 2.7.1.21), encoded by WP_011003055.1 or WP_011003481.1.
- PRPP + 5-FU ⇌ PPi + 5-Fluorouridine monophosphate in the cytosol_0. 5 fluorouridine monophosphate diphosphate phospho alpha D ribosyl transferase (EC 2.4.2.10), encoded by WP_011001912.1 or RS_RS09930.
- H2O + H+ + 5'-Deoxy-5-fluorocytidine ⇌ NH3 + Doxifluridine in the cytosol_0. 5'-deoxy-5-fluorocytidine aminohydrolase (EC 3.5.4.5), encoded by RS_RS08040.